Path2Models BMID000000141767: Peptidoglycan biosynthesis
Organism: Thermosipho melanesiensis (strain BI429 / DSM 12029)
14 reactions and 20 genes.
The model assigns no subsystems; reactions are grouped by the KEGG pathway of their KEGG reaction, so a group may be only a fragment of its pathway. Arrows are two-way because the pipeline did not curate directions.

1. UDP-N-acetylmuramoyl-L-alanyl-D-glutamyl-meso-2,6-diaminoheptanedioate:D-alanyl-D-alanine ligase(ADP-forming), EC 6.3.2.10, 6.3.2.15
   H(+) + UDP-N-acetylmuramoyl-L-alanyl-D-glutamyl-6-carboxy-L-lysyl-D-alanyl-D-alanine + ADP + phosphate <=> UDP-N-acetylmuramoyl-L-alanyl-D-gamma-glutamyl-meso-2,6-diaminoheptanedioate(4-) + ATP + D-alanyl-D-alanine  (intracellular)
   Genes: Tmel_0488 or MetaCyc_GHM1_709_MONOMER

2. D-alanine:D-alanine ligase (ADP-forming), EC 6.3.2.4
   H(+) + D-alanyl-D-alanine + ADP + phosphate <=> 2 D-alanine zwitterion + ATP  (intracellular)
   Genes: Tmel_0081 or Tmel_0486 or MetaCyc_GHM1_86_MONOMER or MetaCyc_GHM1_510_MONOMER

3. UDP-N-acetylmuramoyl-L-alanyl-D-glutamyl-L-lysine:alanyl-D-alanine ligase (ADP-forming), EC 6.3.2.10
   H(+) + ADP + UDP-N-acetyl-alpha-D-muramoyl-L-alanyl-gamma-D-glutamyl-L-lysyl-D-alanyl-D-alanine + phosphate <=> ATP + D-alanyl-D-alanine + UDP-N-acetylmuramoyl-L-alanyl-D-gamma-glutamyl-L-lysine(3-)  (intracellular)
   Genes: Tmel_0488

4. UDP-N-acetylmuramoyl-L-alanyl-D-glutamate:(L)-meso-2,6-diaminoheptanedioate gamma-ligase (ADP-forming), EC 6.3.2.13
   H(+) + UDP-N-acetylmuramoyl-L-alanyl-D-gamma-glutamyl-meso-2,6-diaminoheptanedioate(4-) + ADP + phosphate <=> ATP + meso-2,6-diaminopimelic acid dizwitterion + UDP-N-acetylmuramoyl-L-alanyl-D-glutamate(4-)  (intracellular)
   Genes: Tmel_0663 or MetaCyc_GHM1_709_MONOMER

5. UDP-N-acetylmuramoyl-L-alanine:D-glutamate ligase(ADP-forming), EC 6.3.2.9
   H(+) + ADP + phosphate + UDP-N-acetylmuramoyl-L-alanyl-D-glutamate(4-) <=> UDP-N-acetylmuramoyl-L-alaninate(3-) + ATP + D-glutamate  (intracellular)
   Genes: Tmel_0234 or MetaCyc_GHM1_247_MONOMER

6. UDP-N-acetylmuramate:L-alanine ligase (ADP-forming), EC 6.3.2.8
   H(+) + UDP-N-acetylmuramoyl-L-alaninate(3-) + ADP + phosphate <=> ATP + L-alanine zwitterion + UDP-N-acetyl-alpha-D-muramate  (intracellular)
   Genes: Tmel_0890 or MetaCyc_GHM1_938_MONOMER

7. UDP-N-acetylmuramate:NADP+ oxidoreductase, EC 1.1.1.158
   H(+) + NADH(2-) + UDP-N-acetyl-3-O-(1-carboxylatovinyl)-alpha-D-glucosamine <=> UDP-N-acetyl-alpha-D-muramate + NAD(+)  (intracellular)
   Genes: Tmel_1529

8. UDP-N-acetylmuramate:NADP+ oxidoreductase, EC 1.1.1.158
   H(+) + UDP-N-acetyl-3-O-(1-carboxylatovinyl)-alpha-D-glucosamine + NADPH <=> NADP(+) + UDP-N-acetyl-alpha-D-muramate  (intracellular)
   Genes: Tmel_1529 or MetaCyc_GHM1_1590_MONOMER

9. undecaprenyl-diphosphate phosphohydrolase, EC 3.6.1.27
   H2O + Undecaprenyl diphosphate <=> H(+) + ditrans,octacis-undecaprenyl phosphate + phosphate  (intracellular)
   Genes: Tmel_0210

10. UDPMurAc(oyl-L-Ala-D-gamma-Glu-L-Lys-D-Ala-D-Ala):undecaprenyl-phosphate phospho-N-acetylmuramoyl-pentapeptide-transferase, EC 2.7.8.13
   undecaprenyldiphosphonato-N-acetylmuramoyl-L-alanyl-D-gamma-glutamyl-L-lysyl-D-alanyl-D-alanine + UMP(2-) <=> UDP-N-acetyl-alpha-D-muramoyl-L-alanyl-gamma-D-glutamyl-L-lysyl-D-alanyl-D-alanine + ditrans,octacis-undecaprenyl phosphate  (intracellular)
   Genes: Tmel_0665

11. UDP-N-acetylmuramoyl-L-alanyl-gamma-D-glutamyl-meso-2,6-diaminopimeloyl-D-alanyl-D-alanine:undecaprenyl-phosphate phospho-N-acetylmuramoyl-pentapeptide-transferase, EC 2.7.8.13
   UDP-N-acetylmuramoyl-L-alanyl-D-glutamyl-6-carboxy-L-lysyl-D-alanyl-D-alanine + ditrans,octacis-undecaprenyl phosphate <=> N-acetylmuramoyl-L-alanyl-D-glutamyl-meso-2,6-diaminopimelyl-D-alanyl-D-alanine-diphosphoundecaprenol + UMP(2-)  (intracellular)
   Genes: Tmel_0665 or MetaCyc_GHM1_711_MONOMER

12. UDP-N-acetyl-D-glucosamine:undecaprenyl-diphospho-N-acetylmuramoyl-L-alanyl-gamma-D-glutamyl-meso-2,6-diaminopimeloyl-D-alanyl-D-alanine 4-beta-N-acetylglucosaminlytransferase, EC 2.4.1.227
   H(+) + N-acetylmuramoyl-L-alanyl-D-glutamyl-meso-2,6-diaminopimelyl-D-alanyl-D-alanine-diphosphoundecaprenyl-N-acetylglucosamine + UDP <=> N-acetylmuramoyl-L-alanyl-D-glutamyl-meso-2,6-diaminopimelyl-D-alanyl-D-alanine-diphosphoundecaprenol + UDP-N-acetyl-alpha-D-glucosamine(2-)  (intracellular)
   Genes: Tmel_0891 or MetaCyc_GHM1_939_MONOMER

13. Phosphoenolpyruvate:UDP-N-acetyl-D-glucosamine 1-carboxyvinyl-transferase, EC 2.5.1.7
   UDP-N-acetyl-alpha-D-glucosamine(2-) + phosphoenolpyruvate <=> UDP-N-acetyl-3-O-(1-carboxylatovinyl)-alpha-D-glucosamine + phosphate  (intracellular)
   Genes: Tmel_1285 or MetaCyc_GHM1_1340_MONOMER

14. UDP-N-acetyl-D-glucosamine:N-acetyl-alpha-D-muramyl(oyl-L-Ala-gamma-D-Glu-L-Lys-D-Ala-D-Ala)-diphosphoundecaprenol 4-beta-N-acetylglucosaminlytransferase, EC 2.4.1.227
   H(+) + undecaprenyldiphosphonato-N-acetyl-(N-acetylglucosaminyl)muramoyl-L-alanyl-gamma-D-glutamyl-L-lysyl-D-alanyl-D-alanine + UDP <=> undecaprenyldiphosphonato-N-acetylmuramoyl-L-alanyl-D-gamma-glutamyl-L-lysyl-D-alanyl-D-alanine + UDP-N-acetyl-alpha-D-glucosamine(2-)  (intracellular)
   Genes: Tmel_0891 or MetaCyc_GHM1_939_MONOMER